# Purine metabolism - Rickettsia rickettsii Hino
KEGG pathway rrn00230
Organism: Rickettsia rickettsii Hino (Prokaryotes > Bacteria > Alphaproteobacteria > Rickettsia)
Derived from the reference map by orthology, which does not show that the pathway is active here.
Class: Metabolism > Nucleotide metabolism

Deoxyribonucleotide biosynthesis, ADP/GDP/CDP/UDP => dATP/dGTP/dCTP/dUTP (module M00053, complete in this genome):
1. ADP => dADP. dADP + Thioredoxin disulfide + H2O <=> Thioredoxin + ADP (R02017, EC 1.17.4.1). Catalysed by ribonucleoside-diphosphate reductase alpha chain: RPJ_03645; ribonucleoside-diphosphate reductase beta chain: nrdF (RPJ_03655).
2. dADP <=> dATP. ATP + dADP <=> ADP + dATP (R01137, EC 2.7.4.6). Catalysed by nucleoside-diphosphate kinase: ndk (RPJ_00500).
3. New starting compound: GDP => dGDP. dGDP + Thioredoxin disulfide + H2O <=> GDP + Thioredoxin (R02019, EC 1.17.4.1). Catalysed by ribonucleoside-diphosphate reductase alpha chain: RPJ_03645; ribonucleoside-diphosphate reductase beta chain: nrdF.
4. dGDP <=> dGTP. ATP + dGDP <=> ADP + dGTP (R01857, EC 2.7.4.6). Catalysed by nucleoside-diphosphate kinase: ndk.
5. New starting compound: CDP => dCDP. dCDP + Thioredoxin disulfide + H2O <=> Thioredoxin + CDP (R02024, EC 1.17.4.1). Catalysed by ribonucleoside-diphosphate reductase alpha chain: RPJ_03645; ribonucleoside-diphosphate reductase beta chain: nrdF.
6. dCDP => dCTP. ATP + dCDP <=> ADP + dCTP (R02326, EC 2.7.4.6). Catalysed by nucleoside-diphosphate kinase: ndk.
7. New starting compound: UDP => dUDP. dUDP + Thioredoxin disulfide + H2O <=> Thioredoxin + UDP (R02018, EC 1.17.4.1). Catalysed by ribonucleoside-diphosphate reductase alpha chain: RPJ_03645; ribonucleoside-diphosphate reductase beta chain: nrdF.
8. dUDP => dUTP. ATP + dUDP <=> ADP + dUTP (R02331, EC 2.7.4.6). Catalysed by nucleoside-diphosphate kinase: ndk.

Adenine ribonucleotide biosynthesis, IMP => ADP,ATP (module M00049, partly present):
1. IMP => N6-(1,2-Dicarboxyethyl)-AMP. Reaction R01135. No gene is listed for this step.
2. N6-(1,2-Dicarboxyethyl)-AMP => AMP. Reaction R01083. No gene is listed for this step.
3. AMP <=> ADP. ATP + AMP <=> 2 ADP (R00127, EC 2.7.4.3). Catalysed by adenylate kinase: adk (RPJ_05460).
4. ADP <=> ATP. ATP + NDP <=> ADP + Nucleoside triphosphate (R00331, EC 2.7.4.6). Catalysed by nucleoside-diphosphate kinase: ndk.

Guanine ribonucleotide biosynthesis, IMP => GDP,GTP (module M00050, partly present):
1. IMP => Xanthosine 5'-phosphate. Reaction R01130. No gene is listed for this step.
2. Xanthosine 5'-phosphate => GMP. Reaction R01230 or R01231. No gene is listed for this step.
3. GMP <=> GDP. ATP + GMP <=> ADP + GDP (R00332, EC 2.7.4.8). Catalysed by guanylate kinase: gmk (RPJ_06530).
4. GDP <=> GTP. ATP + GDP <=> ADP + GTP (R00330, EC 2.7.4.6). Catalysed by nucleoside-diphosphate kinase: ndk.

Further reactions:
  1-(5-Phospho-D-ribosyl)-5-amino-4-imidazolecarboxylate <=> 1-(5'-Phosphoribosyl)-5-amino-4-(N-succinocarboxamide)-imidazole. ATP + 1-(5-Phospho-D-ribosyl)-5-amino-4-imidazolecarboxylate + L-Aspartate <=> ADP + Orthophosphate + 1-(5'-Phosphoribosyl)-5-amino-4-(N-succinocarboxamide)-imidazole (R04591, EC 6.3.2.6). Catalysed by phosphoribosylaminoimidazole-succinocarboxamide synthase: RPJ_01645.
  Adenosine => Inosine. Adenosine + H2O <=> Inosine + Ammonia (R01560, EC 3.5.4.4). Catalysed by purine-nucleoside/S-methyl-5'-thioadenosine phosphorylase / adenosine deaminase: RPJ_03755.
  Inosine <=> Hypoxanthine. Inosine + Orthophosphate <=> Hypoxanthine + alpha-D-Ribose 1-phosphate (R01863, EC 2.4.2.1). Catalysed by purine-nucleoside/S-methyl-5'-thioadenosine phosphorylase / adenosine deaminase: RPJ_03755.
  Guanosine <=> Guanine. Guanosine + Orthophosphate <=> Guanine + alpha-D-Ribose 1-phosphate (R02147, EC 2.4.2.1). Catalysed by purine-nucleoside/S-methyl-5'-thioadenosine phosphorylase / adenosine deaminase: RPJ_03755.
  dAMP <=> dADP. ATP + dAMP <=> ADP + dADP (R01547, EC 2.7.4.3). Catalysed by adenylate kinase: adk.
  Adenosine <=> Adenine. Adenosine + Orthophosphate <=> Adenine + alpha-D-Ribose 1-phosphate (R01561, EC 2.4.2.1). Catalysed by purine-nucleoside/S-methyl-5'-thioadenosine phosphorylase / adenosine deaminase: RPJ_03755.
  dGMP <=> dGDP. ATP + dGMP <=> ADP + dGDP (R02090, EC 2.7.4.8). Catalysed by guanylate kinase: gmk.
  dZMP => dZDP. dZMP + ATP <=> dZDP + ADP (R12852, EC 2.7.4.8). Catalysed by guanylate kinase: gmk.
  dZDP => dZTP. dZDP + ATP <=> dZTP + ADP (R12853, EC 2.7.4.6). Catalysed by nucleoside-diphosphate kinase: ndk.
  dGTP => Deoxyguanosine. dGTP + H2O <=> Deoxyguanosine + Triphosphate (R01856, EC 3.1.5.1). Catalysed by dGTPase: RPJ_00560.
  Guanosine 3'-diphosphate 5'-triphosphate <=> Guanosine 3',5'-bis(diphosphate). Guanosine 3'-diphosphate 5'-triphosphate + H2O <=> Guanosine 3',5'-bis(diphosphate) + Orthophosphate (R03409, EC 3.6.1.11, 3.6.1.40). Catalysed by exopolyphosphatase / guanosine-5'-triphosphate,3'-diphosphate pyrophosphatase: RPJ_02205.
  Guanosine 3',5'-bis(diphosphate) <=> GDP. Guanosine 3',5'-bis(diphosphate) + H2O <=> GDP + Diphosphate (R00336, EC 3.1.7.2). Catalysed by guanosine-3',5'-bis(diphosphate) 3'-pyrophosphohydrolase: RPJ_04910.
  IDP <=> ITP. ATP + IDP <=> ADP + ITP (R00722, EC 2.7.4.6). Catalysed by nucleoside-diphosphate kinase: ndk.
  dIDP <=> dITP. ATP + dIDP <=> ADP + dITP (R03530, EC 2.7.4.6). Catalysed by nucleoside-diphosphate kinase: ndk.

Modules complete in this genome:
  Deoxyribonucleotide biosynthesis, ADP/GDP/CDP/UDP => dATP/dGTP/dCTP/dUTP (M00053)
